One subsystem of S7_minglc_871_04-11-2021 (andreas-wagner-uzh/community-assembly-2022), a genome-scale metabolic model of an organism or community that the file does not name: 6 reactions.
The model file names no subsystems; reactions are grouped by the subsystem or pathway that their identifiers have in BiGG, VMH, KEGG or MetaCyc, so a group may be only a fragment of its pathway.

reaction | equation | compartment | EC | gene rule | PMID
Sulfite:oxygen oxidoreductase | H2O2 + Sulfate → H2O + O2 + Sulfite | cytosol | - | - | -
Methanethiol:oxygen oxidoreductase | H2O + O2 + MTTL ⇌ H2O2 + Formaldehyde + H2S | cytosol | - | - | -
sulfur:oxygen oxidoreductase (hydrogen-sulfide- and sulfite-forming) | 4 H2O + O2 + 4 S ⇌ 2 H+ + 2 H2S + 2 Sulfite | cytosol | - | - | -
L-Homocysteine hydrogen-sulfide-lyase (deaminating) | H2O + Homocysteine ⇌ NH3 + 2-Oxobutyrate + H2S | cytosol | - | - | -
3'-Phospho-5'-adenylyl sulfate 3'(2')-phosphohydrolase | H2O + 3-phosphoadenylylsulfate → Phosphate + APS | cytosol | - | - | -
AMP,sulfite:glutathione-disulfide oxidoreductase | 2 GSH + APS → AMP + Sulfite + gthox | cytosol | - | - | -

Subsystem: Sulfur metabolism